One subsystem of GCA_000011065.1 (dienerlab/2026_strain_course), a genome-scale metabolic model of an organism or community that the file does not name: 16 reactions and 5 genes.

1. methyloxaloacetate carboxy-lyase (2-oxobutanoate-forming), EC 4.1.1.112
   H+ + Methyloxaloacetate -> CO2 + 2-Oxobutyrate  (cytosol)
   Genes: AE015928_1_1732 or AE015928_1_1739
   KEGG R00995; MetaNetX MNXR106780

2. (S)-2-Aceto-2-hydroxybutanoate pyruvate-lyase (carboxylating), EC 2.2.1.6
   2-Hydroxyethyl-ThPP + 2-Oxobutyrate <-> TPP + 2-Aceto-2-hydroxybutanoate  (cytosol)
   Genes: AE015928_1_2134

3. pyruvate:thiamin diphosphate acetaldehydetransferase (decarboxylating), EC 2.2.1.6
   Pyruvate + H+ + TPP -> CO2 + 2-Hydroxyethyl-ThPP  (cytosol)
   Genes: AE015928_1_2134
   KEGG R00014; MetaNetX MNXR102428

4. 2-Acetolactate pyruvate-lyase (carboxylating), EC 2.2.1.6
   ALCTT + TPP <-> Pyruvate + 2-Hydroxyethyl-ThPP  (cytosol)
   Genes: AE015928_1_2134
   KEGG R03050; MetaNetX MNXR107912

5. pyruvate:pyruvate acetaldehydetransferase (decarboxylating), EC 2.2.1.6
   2 Pyruvate + H+ -> CO2 + ALCTT  (cytosol)
   Genes: AE015928_1_2134
   KEGG R00006; MetaNetX MNXR106335

6. pyruvate:2-oxobutanoate acetaldehydetransferase (decarboxylating), EC 2.2.1.6
   Pyruvate + H+ + 2-Oxobutyrate -> CO2 + 2-Aceto-2-hydroxybutanoate  (cytosol)
   Genes: AE015928_1_2134

7. ketol-acid reductoisomerase (2-Acetolactate), EC 1.1.1.383
   H+ + NADPH + 2-Aceto-2-hydroxybutanoate <-> NADP + 2,3-Dihydroxy-3-methylvalerate  (cytosol)

8. (R)-2,3-Dihydroxy-3-methylpentanoate hydro-lyase, EC 4.2.1.9
   2,3-Dihydroxy-3-methylvalerate -> H2O + 3MOP  (cytosol)
   Genes: AE015928_1_2135

9. L-Isoleucine:2-oxoglutarate aminotransferase, EC 2.6.1.42
   2-Oxoglutarate + L-Isoleucine <-> L-Glutamate + 3MOP  (cytosol)
   Genes: AE015928_1_3994
   KEGG R02199; MetaNetX MNXR96228

10. L-Leucine:2-oxoglutarate aminotransferase, EC 2.6.1.42
   2-Oxoglutarate + L-Leucine <-> L-Glutamate + 4MOP  (cytosol)
   Genes: AE015928_1_3994
   KEGG R01090; MetaNetX MNXR96229

11. L-Valine:2-oxoglutarate aminotransferase, EC 2.6.1.42
   2-Oxoglutarate + L-Valine <-> L-Glutamate + 3-Methyl-2-oxobutanoate  (cytosol)
   Genes: AE015928_1_3994
   KEGG R01214; MetaNetX MNXR96230

12. dihydroxy-acid dehydratase (2,3-dihydroxy-3-methylpentanoate), EC 4.2.1.9
   2,3-Dihydroxy-3-methylvalerate -> H2O + (R)-2-Oxo-3-methylpentanoate  (cytosol)
   Genes: AE015928_1_2135

13. pyruvate:pyruvate acetaldehydetransferase (decarboxylating), EC 2.2.1.6
   2 Pyruvate + H+ -> CO2 + (2S)-2-hydroxy-2-methyl-3-oxobutanoate  (cytosol)
   Genes: AE015928_1_2134

14. (S)-2-Acetolactate pyruvate-lyase (carboxylating), EC 2.2.1.6
   TPP + (2S)-2-hydroxy-2-methyl-3-oxobutanoate <-> Pyruvate + 2-Hydroxyethyl-ThPP  (cytosol)
   Genes: AE015928_1_2134

15. 2,3-Dihydroxy-3-methylbutanoate hydro-lyase, EC 4.2.1.9
   2,3-Dihydroxy-isovalerate -> H2O + 3-Methyl-2-oxobutanoate  (cytosol)
   Genes: AE015928_1_2135
   KEGG R01209; MetaNetX MNXR106867

16. (R)-2,3-Dihydroxy-3-methylbutanoate hydro-lyase, EC 4.2.1.9
   (2R)-2,3-dihydroxy-3-methylbutanoate -> H2O + 3-Methyl-2-oxobutanoate  (cytosol)
   Genes: AE015928_1_2135

Subsystem: L-isoleucine biosynthesis III